Pyrimidine metabolism in an organism or community that the file does not name
Subsystem of 1056 (emmaatlls/git_repository_emma), a genome-scale metabolic model of an organism or community that the file does not name. It holds 5 reactions and 4 genes.
The model file names no subsystems; reactions are grouped by the subsystem or pathway that their identifiers have in BiGG, VMH, KEGG or MetaCyc, so a group may be only a fragment of its pathway.

- CTP + H2O + H+ -> Ammonium + UTP in the cytosol. DCTP deaminase (EC 3.5.4.13), encoded by LGNGDG_03519. Rhea 30335, 30336; KEGG R00568; MetaNetX MNXR97202.
- H2O + UTP -> H+ + Phosphate + UDP in the cytosol. Nucleoside-triphosphatase (UTP) (EC 3.1.3.2, 3.6.1.15, 3.6.1.39, 3.6.1.5), encoded by LGNGDG_04683. KEGG R00159; MetaNetX MNXR101933.
- 5,6-dihydrouracil + H2O -> N-Carbamoyl-beta-alanine + H+ in the cytosol. Dihydropyrimidinase (EC 3.5.2.2), encoded by LGNGDG_00769. Rhea 16121, 16122; KEGG R02269; MetaNetX MNXR97432.
- N-Carbamoyl-beta-alanine + H2O + 2 H+ -> Beta-Alanine + CO2 + Ammonium in the cytosol. Beta-ureidopropionase (EC 3.5.1.6), encoded by LGNGDG_02090. Rhea 11184, 11185; KEGG R00905; MetaNetX MNXR96347.
- Cytidine + DUTP <-> CMP + DUDP + H+ in the cytosol. DUTP:cytidine 5'-phosphotransferase (EC 2.7.1.48), no gene assigned. KEGG R02372; MetaNetX MNXR97821.

Genes: LGNGDG_02090, LGNGDG_03519, LGNGDG_00769, LGNGDG_04683